Anaplerotic Reactions in Saccharomyces cerevisiae S288C
Subsystem of Saccharomyces cerevisiae S288C_GCF_000146045.2.faa (wupeng1998/PEAR), a genome-scale metabolic model of Saccharomyces cerevisiae S288C. It holds 5 reactions and 7 genes.
The model file names no subsystems; reactions are grouped by the subsystem or pathway that their identifiers have in BiGG, VMH, KEGG or MetaCyc, so a group may be only a fragment of its pathway.

1. Isocitrate lyase, EC 4.1.3.1
   Isocitrate => Glyoxylate + Succinate  (cytosol)
   Genes: NP_010987.3
   Rhea 13245, 13246; KEGG R00479; MetaNetX MNXR100789

2. Malate synthase, EC 2.3.3.9
   Acetyl-CoA + Glyoxylate + H2O => CoA + H+ + L-Malate  (cytosol)
   Genes: NP_012297.3 or NP_014282.1
   Rhea 18181, 18182; KEGG R00472; MetaNetX MNXR101347

3. Inorganic diphosphatase, EC 3.6.1.1
   H2O + Diphosphate => H+ + 2 Phosphate  (cytosol)
   Genes: NP_009565.1 or NP_009652.2 or NP_011262.1
   Rhea 24576, 24577; KEGG R00004; MetaNetX MNXR100808

4. Inorganic triphosphatase, EC 3.6.1.25
   H2O + Inorganic triphosphate => H+ + Phosphate + Diphosphate  (cytosol)
   Genes: NP_009652.2 or NP_011262.1
   Rhea 14157, 14158; KEGG R00138; MetaNetX MNXR103069

5. Phosphoenolpyruvate carboxykinase, EC 4.1.1.49
   ATP + Oxaloacetate => ADP + CO2 + Phosphoenolpyruvate  (cytosol)
   Genes: NP_013023.3
   Rhea 18617, 18618; KEGG R00341; MetaNetX MNXR103099

Genes: NP_010987.3, NP_012297.3, NP_014282.1, NP_009565.1, NP_009652.2, NP_011262.1, NP_013023.3